Metabolic pathways - Streptomyces alboflavus (part 2 of 9)
KEGG pathway salf01100
Organism: Streptomyces alboflavus (Prokaryotes > Bacteria > Actinomycetota > Streptomyces)
Genes are placed on KEGG's reference pathway by orthology. The organism may not use every step.

Riboflavin biosynthesis, plants and bacteria, GTP => riboflavin/FMN/FAD (module M00125, complete in this genome):
(1) GTP <=> 2,5-Diamino-6-(5-phospho-D-ribosylamino)pyrimidin-4(3H)-one. GTP + 4 H2O <=> Formate + 2,5-Diamino-6-(5-phospho-D-ribosylamino)pyrimidin-4(3H)-one + 2 Orthophosphate (R00425, EC 3.5.4.25). Catalysed by 3,4-dihydroxy 2-butanone 4-phosphate synthase / GTP cyclohydrolase II: ribBA (SMD44_01473).
(2) 2,5-Diamino-6-(5-phospho-D-ribosylamino)pyrimidin-4(3H)-one <=> 5-Amino-6-(5'-phosphoribosylamino)uracil. 2,5-Diamino-6-(5-phospho-D-ribosylamino)pyrimidin-4(3H)-one + H2O <=> 5-Amino-6-(5'-phosphoribosylamino)uracil + Ammonia (R03459, EC 3.5.4.26). Catalysed by diaminohydroxyphosphoribosylaminopyrimidine deaminase / 5-amino-6-(5-phosphoribosylamino)uracil reductase: ribD (SMD44_01476), ribD (SMD44_p10142).
(3) 5-Amino-6-(5'-phosphoribosylamino)uracil <=> 5-Amino-6-(5'-phospho-D-ribitylamino)uracil. 5-Amino-6-(5'-phospho-D-ribitylamino)uracil + NADP+ <=> 5-Amino-6-(5'-phosphoribosylamino)uracil + NADPH + H+ (R03458, EC 1.1.1.193). Catalysed by diaminohydroxyphosphoribosylaminopyrimidine deaminase / 5-amino-6-(5-phosphoribosylamino)uracil reductase: ribD.
(4) 5-Amino-6-(5'-phospho-D-ribitylamino)uracil <=> 5-Amino-6-(1-D-ribitylamino)uracil. 5-Amino-6-(5'-phospho-D-ribitylamino)uracil + H2O <=> 5-Amino-6-(1-D-ribitylamino)uracil + Orthophosphate (R07280, EC 3.1.3.104). Catalysed by FMN hydrolase / 5-amino-6-(5-phospho-D-ribitylamino)uracil phosphatase: SMD44_04513.
(5) New starting compound: D-Ribulose 5-phosphate <=> L-3,4-Dihydroxybutan-2-one 4-phosphate. D-Ribulose 5-phosphate <=> L-3,4-Dihydroxybutan-2-one 4-phosphate + Formate (R07281, EC 4.1.99.12). Catalysed by 3,4-dihydroxy 2-butanone 4-phosphate synthase / GTP cyclohydrolase II: ribBA.
(6) 5-Amino-6-(1-D-ribitylamino)uracil + L-3,4-Dihydroxybutan-2-one 4-phosphate <=> 6,7-Dimethyl-8-(D-ribityl)lumazine. 5-Amino-6-(1-D-ribitylamino)uracil + L-3,4-Dihydroxybutan-2-one 4-phosphate <=> 6,7-Dimethyl-8-(D-ribityl)lumazine + 2 H2O + Orthophosphate (R04457, EC 2.5.1.78). Catalysed by 6,7-dimethyl-8-ribityllumazine synthase: ribH (SMD44_01472).
(7) 6,7-Dimethyl-8-(D-ribityl)lumazine <=> Riboflavin. 2 6,7-Dimethyl-8-(D-ribityl)lumazine <=> Riboflavin + 5-Amino-6-(1-D-ribitylamino)uracil (R00066, EC 2.5.1.9). Catalysed by riboflavin synthase: ribE (SMD44_01475).
(8) Riboflavin <=> FMN. ATP + Riboflavin <=> ADP + FMN (R00549, EC 2.7.1.26). Catalysed by riboflavin kinase / FMN adenylyltransferase: ribF (SMD44_06323).
(9) FMN <=> FAD. ATP + FMN <=> Diphosphate + FAD (R00161, EC 2.7.7.2). Catalysed by riboflavin kinase / FMN adenylyltransferase: ribF.

Gluconeogenesis, oxaloacetate => fructose-6P (module M00003, complete in this genome):
(1) Oxaloacetate <=> Phosphoenolpyruvate. GTP + Oxaloacetate <=> GDP + Phosphoenolpyruvate + CO2 (R00431, EC 4.1.1.32). Catalysed by phosphoenolpyruvate carboxykinase (GTP): SMD44_05570. Alternatively: ITP + Oxaloacetate <=> IDP + Phosphoenolpyruvate + CO2 (R00726, EC 4.1.1.32). Catalysed by phosphoenolpyruvate carboxykinase (GTP): SMD44_05570.
(2) Phosphoenolpyruvate <=> 2-Phospho-D-glycerate. Reaction R00658 (SMD44_00329, SMD44_03447), as in step 9 of module M00001.
(3) 2-Phospho-D-glycerate <=> 3-Phospho-D-glycerate. Reaction R01518 (SMD44_03907, SMD44_04405), as in step 8 of module M00001.
(4) 3-Phospho-D-glycerate <=> 3-Phospho-D-glyceroyl phosphate. Reaction R01512 (SMD44_02100), as in step 7 of module M00001.
(5) 3-Phospho-D-glyceroyl phosphate <=> D-Glyceraldehyde 3-phosphate. Reaction R01061 (SMD44_02101, SMD44_07883, SMD44_08134), as in step 6 of module M00001.
(6) D-Glyceraldehyde 3-phosphate <=> Glycerone phosphate. Reaction R01015 (SMD44_02099), as in step 5 of module M00001.
(7) Glycerone phosphate + D-Glyceraldehyde 3-phosphate <=> D-Fructose 1,6-bisphosphate. Reaction R01068 (SMD44_04634), as in step 4 of module M00001.
(8) D-Fructose 1,6-bisphosphate <=> D-Fructose 6-phosphate. D-Fructose 1,6-bisphosphate + H2O <=> D-Fructose 6-phosphate + Orthophosphate (R00762, EC 3.1.3.11). Catalysed by fructose-1,6-bisphosphatase II: glpX (SMD44_05637).

Heme biosynthesis, bacteria, glutamyl-tRNA => coproporphyrin III => heme (module M00926, complete in this genome):
(1) L-Glutamyl-tRNA(Glu) <=> (S)-4-Amino-5-oxopentanoate. L-Glutamyl-tRNA(Glu) + NADPH + H+ <=> (S)-4-Amino-5-oxopentanoate + tRNA(Glu) + NADP+ (R04109, EC 1.2.1.70). Catalysed by glutamyl-tRNA reductase: hemA (SMD44_04940).
(2) (S)-4-Amino-5-oxopentanoate <=> 5-Aminolevulinate. 5-Aminolevulinate <=> (S)-4-Amino-5-oxopentanoate (R02272, EC 5.4.3.8). Catalysed by glutamate-1-semialdehyde 2,1-aminomutase: hemL (SMD44_04983), hemL (SMD44_08047).
(3) 5-Aminolevulinate <=> Porphobilinogen. 2 5-Aminolevulinate <=> Porphobilinogen + 2 H2O (R00036, EC 4.2.1.24). Catalysed by porphobilinogen synthase: hemB (SMD44_04943).
(4) Porphobilinogen <=> Hydroxymethylbilane. 4 Porphobilinogen + H2O <=> Hydroxymethylbilane + 4 Ammonia (R00084, EC 2.5.1.61). Catalysed by hydroxymethylbilane synthase: hemC (SMD44_00648), hemC (SMD44_04941).
(5) Hydroxymethylbilane <=> Uroporphyrinogen III. Hydroxymethylbilane <=> Uroporphyrinogen III + H2O (R03165, EC 4.2.1.75). Catalysed by uroporphyrinogen-III synthase: hemD (SMD44_03278); uroporphyrinogen III methyltransferase / synthase: cobA-hemD (SMD44_04942).
(6) Uroporphyrinogen III <=> Coproporphyrinogen III. Uroporphyrinogen III <=> Coproporphyrinogen III + 4 CO2 (R03197, EC 4.1.1.37). Catalysed by uroporphyrinogen decarboxylase: hemE (SMD44_06636).
(7) Coproporphyrinogen III <=> Coproporphyrin III. Coproporphyrinogen III + 3 Oxygen <=> Coproporphyrin III + 3 Hydrogen peroxide (R04178, EC 1.3.3.15). Catalysed by protoporphyrinogen/coproporphyrinogen III oxidase: SMD44_06639.
(8) Coproporphyrin III <=> Fe-coproporphyrin III. Fe-coproporphyrin III + 2 H+ <=> Coproporphyrin III + Fe2+ (R11329, EC 4.99.1.9). Catalysed by protoporphyrin/coproporphyrin ferrochelatase: hemH (SMD44_06488).
(9) Fe-coproporphyrin III <=> Heme. Fe-coproporphyrin III + 2 Hydrogen peroxide <=> Heme + 2 CO2 + 4 H2O (R11522, EC 1.3.98.5). Catalysed by hydrogen peroxide-dependent heme synthase: SMD44_06640.

Deoxyribonucleotide biosynthesis, ADP/GDP/CDP/UDP => dATP/dGTP/dCTP/dUTP (module M00053, complete in this genome):
(1) ADP <=> dADP. dADP + Thioredoxin disulfide + H2O <=> Thioredoxin + ADP (R02017, EC 1.17.4.1). Catalysed by ribonucleoside-diphosphate reductase alpha chain: SMD44_00227, SMD44_05803, SMD44_06435; ribonucleoside-diphosphate reductase beta chain: SMD44_00228, SMD44_05802.
(2) dADP <=> dATP. ATP + dADP <=> ADP + dATP (R01137, EC 2.7.4.6). Catalysed by nucleoside-diphosphate kinase: SMD44_02895.
(3) New starting compound: GDP <=> dGDP. dGDP + Thioredoxin disulfide + H2O <=> GDP + Thioredoxin (R02019, EC 1.17.4.1). Catalysed by ribonucleoside-diphosphate reductase alpha chain: SMD44_00227, SMD44_05803, SMD44_06435; ribonucleoside-diphosphate reductase beta chain: SMD44_00228, SMD44_05802.
(4) dGDP <=> dGTP. ATP + dGDP <=> ADP + dGTP (R01857, EC 2.7.4.6). Catalysed by nucleoside-diphosphate kinase: SMD44_02895.
(5) New starting compound: CDP <=> dCDP. dCDP + Thioredoxin disulfide + H2O <=> Thioredoxin + CDP (R02024, EC 1.17.4.1). Catalysed by ribonucleoside-diphosphate reductase alpha chain: SMD44_00227, SMD44_05803, SMD44_06435; ribonucleoside-diphosphate reductase beta chain: SMD44_00228, SMD44_05802.
(6) dCDP <=> dCTP. ATP + dCDP <=> ADP + dCTP (R02326, EC 2.7.4.6). Catalysed by nucleoside-diphosphate kinase: SMD44_02895.
(7) New starting compound: UDP <=> dUDP. dUDP + Thioredoxin disulfide + H2O <=> Thioredoxin + UDP (R02018, EC 1.17.4.1). Catalysed by ribonucleoside-diphosphate reductase alpha chain: SMD44_00227, SMD44_05803, SMD44_06435; ribonucleoside-diphosphate reductase beta chain: SMD44_00228, SMD44_05802.
(8) dUDP <=> dUTP. ATP + dUDP <=> ADP + dUTP (R02331, EC 2.7.4.6). Catalysed by nucleoside-diphosphate kinase: SMD44_02895.

Siroheme biosynthesis, glutamyl-tRNA => siroheme (module M00846, complete in this genome):
(1) L-Glutamyl-tRNA(Glu) <=> (S)-4-Amino-5-oxopentanoate. Reaction R04109 (hemA), as in step 1 of module M00926.
(2) (S)-4-Amino-5-oxopentanoate <=> 5-Aminolevulinate. Reaction R02272 (hemL), as in step 2 of module M00926.
(3) 5-Aminolevulinate <=> Porphobilinogen. Reaction R00036 (hemB), as in step 3 of module M00926.
(4) Porphobilinogen <=> Hydroxymethylbilane. Reaction R00084 (hemC), as in step 4 of module M00926.
(5) Hydroxymethylbilane <=> Uroporphyrinogen III. Reaction R03165 (hemD, cobA-hemD), as in step 5 of module M00926.
(6) Uroporphyrinogen III <=> Precorrin 2. 2 S-Adenosyl-L-methionine + Uroporphyrinogen III <=> 2 S-Adenosyl-L-homocysteine + Precorrin 2 (R03194, EC 2.1.1.107). Catalysed by uroporphyrin-III C-methyltransferase / precorrin-2 dehydrogenase / sirohydrochlorin ferrochelatase: cysG (SMD44_01601); uroporphyrinogen III methyltransferase / synthase: cobA-hemD.
(7) Precorrin 2 <=> Sirohydrochlorin. Precorrin 2 + NAD+ <=> Sirohydrochlorin + NADH + H+ (R03947, EC 1.3.1.76). Catalysed by uroporphyrin-III C-methyltransferase / precorrin-2 dehydrogenase / sirohydrochlorin ferrochelatase: cysG.
(8) Sirohydrochlorin <=> Siroheme. Siroheme + 2 H+ <=> Fe2+ + Sirohydrochlorin (R02864, EC 4.99.1.4). Catalysed by uroporphyrin-III C-methyltransferase / precorrin-2 dehydrogenase / sirohydrochlorin ferrochelatase: cysG.

UDP-MurNAc biosynthesis, Fru-6P => UDP-MurNAc (module M00995, complete in this genome):
(1) D-Fructose 6-phosphate <=> D-Glucosamine 6-phosphate. L-Glutamine + D-Fructose 6-phosphate <=> L-Glutamate + D-Glucosamine 6-phosphate (R00768, EC 2.6.1.16). Catalysed by glutamine---fructose-6-phosphate transaminase (isomerizing): SMD44_03087, SMD44_05263, SMD44_05816, SMD44_p10238.
(2) D-Glucosamine 6-phosphate <=> alpha-D-Glucosamine 1-phosphate. alpha-D-Glucosamine 1-phosphate <=> D-Glucosamine 6-phosphate (R02060, EC 5.4.2.10). Catalysed by phosphoglucosamine mutase: glmM (SMD44_05260).
(3) alpha-D-Glucosamine 1-phosphate <=> N-Acetyl-alpha-D-glucosamine 1-phosphate. Acetyl-CoA + alpha-D-Glucosamine 1-phosphate <=> CoA + N-Acetyl-alpha-D-glucosamine 1-phosphate (R05332, EC 2.3.1.157). Catalysed by bifunctional UDP-N-acetylglucosamine pyrophosphorylase / glucosamine-1-phosphate N-acetyltransferase: glmU (SMD44_03478).
(4) N-Acetyl-alpha-D-glucosamine 1-phosphate <=> UDP-N-acetyl-alpha-D-glucosamine. UTP + N-Acetyl-alpha-D-glucosamine 1-phosphate <=> Diphosphate + UDP-N-acetyl-alpha-D-glucosamine (R00416, EC 2.7.7.23). Catalysed by bifunctional UDP-N-acetylglucosamine pyrophosphorylase / glucosamine-1-phosphate N-acetyltransferase: glmU.
(5) UDP-N-acetyl-alpha-D-glucosamine <=> UDP-N-acetyl-3-(1-carboxyvinyl)-D-glucosamine. Phosphoenolpyruvate + UDP-N-acetyl-alpha-D-glucosamine <=> UDP-N-acetyl-3-(1-carboxyvinyl)-D-glucosamine + Orthophosphate (R00660, EC 2.5.1.7). Catalysed by UDP-N-acetylglucosamine 1-carboxyvinyltransferase: murA (SMD44_03270), murA (SMD44_06597).
(6) UDP-N-acetyl-3-(1-carboxyvinyl)-D-glucosamine <=> UDP-N-acetylmuramate. UDP-N-acetylmuramate + NAD+ <=> UDP-N-acetyl-3-(1-carboxyvinyl)-D-glucosamine + NADH + H+ (R03191, EC 1.3.1.98). Catalysed by UDP-N-acetylmuramate dehydrogenase: murB (SMD44_05204). Alternatively: UDP-N-acetylmuramate + NADP+ <=> UDP-N-acetyl-3-(1-carboxyvinyl)-D-glucosamine + NADPH + H+ (R03192, EC 1.3.1.98). Catalysed by UDP-N-acetylmuramate dehydrogenase: murB.

Methylcitrate cycle (module M00982, complete in this genome):
(1) Oxaloacetate + Propanoyl-CoA <=> 2-Methylcitrate. 2-Methylcitrate + CoA <=> Propanoyl-CoA + Oxaloacetate + H2O (R00931, EC 2.3.3.5). Catalysed by 2-methylcitrate synthase: SMD44_00214.
(2) 2-Methylcitrate <=> 2-Methyl-trans-aconitate. Reaction R11263. No gene is listed for this step.
(3) 2-Methyl-trans-aconitate <=> (Z)-But-2-ene-1,2,3-tricarboxylate. Reaction R11264. No gene is listed for this step.
  Alternative to steps 2-3: 2-Methylcitrate <=> (Z)-But-2-ene-1,2,3-tricarboxylate. 2-Methylcitrate <=> (Z)-But-2-ene-1,2,3-tricarboxylate + H2O (R04424, EC 4.2.1.79). Catalysed by 2-methylcitrate dehydratase: prpD (SMD44_00216).
(4) (Z)-But-2-ene-1,2,3-tricarboxylate <=> (2S,3R)-3-Hydroxybutane-1,2,3-tricarboxylate. (2S,3R)-3-Hydroxybutane-1,2,3-tricarboxylate <=> (Z)-But-2-ene-1,2,3-tricarboxylate + H2O (R04425, EC 4.2.1.99). Catalysed by aconitate hydratase A / 2-methylisocitrate dehydratase: SMD44_06601.
(5) (2S,3R)-3-Hydroxybutane-1,2,3-tricarboxylate <=> Succinate. (2S,3R)-3-Hydroxybutane-1,2,3-tricarboxylate <=> Pyruvate + Succinate (R00409, EC 4.1.3.30). Catalysed by isocitrate/methylisocitrate lyase: SMD44_00220; methylisocitrate lyase: prpB (SMD44_00215).
(6) Succinate <=> Fumarate. Reaction R02164 (sdhA, sdhB, sdhC, sdhD), as in step 8 of module M00009.
(7) Fumarate <=> (S)-Malate. Reaction R01082 (SMD44_05634, SMD44_05631), as in step 9 of module M00009.
(8) (S)-Malate <=> Oxaloacetate. Reaction R00342 (mdh), as in step 10 of module M00009.

Tryptophan biosynthesis, chorismate => tryptophan (module M00023, complete in this genome):
(1) Chorismate <=> Anthranilate. Chorismate + Ammonia <=> Anthranilate + Pyruvate + H2O (R00985, EC 4.1.3.27). Catalysed by anthranilate synthase component I: trpE (SMD44_02241), trpE (SMD44_03131); anthranilate synthase component II: trpG (SMD44_03132). Alternatively: Chorismate + L-Glutamine <=> Anthranilate + Pyruvate + L-Glutamate (R00986, EC 4.1.3.27). Catalysed by anthranilate synthase component I: trpE; anthranilate synthase component II: trpG.
(2) Anthranilate <=> N-(5-Phospho-D-ribosyl)anthranilate. N-(5-Phospho-D-ribosyl)anthranilate + Diphosphate <=> Anthranilate + 5-Phospho-alpha-D-ribose 1-diphosphate (R01073, EC 2.4.2.18). Catalysed by anthranilate phosphoribosyltransferase: trpD (SMD44_02355), trpD (SMD44_03134).
(3) N-(5-Phospho-D-ribosyl)anthranilate <=> 1-(2-Carboxyphenylamino)-1-deoxy-D-ribulose 5-phosphate (R03509, EC 5.3.1.24). Catalysed by phosphoribosyl isomerase A: trpF.
(4) 1-(2-Carboxyphenylamino)-1-deoxy-D-ribulose 5-phosphate <=> Indoleglycerol phosphate. 1-(2-Carboxyphenylamino)-1-deoxy-D-ribulose 5-phosphate <=> Indoleglycerol phosphate + CO2 + H2O (R03508, EC 4.1.1.48). Catalysed by indole-3-glycerol phosphate synthase: trpC (SMD44_02238).
(5) Indoleglycerol phosphate <=> L-Tryptophan. L-Serine + Indoleglycerol phosphate <=> L-Tryptophan + D-Glyceraldehyde 3-phosphate + H2O (R02722, EC 4.2.1.20). Catalysed by tryptophan synthase alpha chain: trpA (SMD44_02236), SMD44_p10060; tryptophan synthase beta chain: trpB (SMD44_02237).

Glyoxylate cycle (module M00012, complete in this genome):
(1) Acetyl-CoA + Oxaloacetate <=> Citrate. Reaction R00351 (SMD44_03036, SMD44_03750, SMD44_06466, SMD44_06467, SMD44_00214), as in step 1 of module M00009.
(2) Citrate <=> cis-Aconitate. Reaction R01325 (SMD44_06601), as in step 2 of module M00009.
(3) cis-Aconitate <=> Isocitrate. Reaction R01900 (SMD44_06601), as in step 2 of module M00009.
(4) Isocitrate <=> Glyoxylate. Isocitrate <=> Succinate + Glyoxylate (R00479, EC 4.1.3.1). Catalysed by isocitrate/methylisocitrate lyase: SMD44_00220.
(5) Acetyl-CoA + Glyoxylate <=> (S)-Malate. (S)-Malate + CoA <=> Acetyl-CoA + H2O + Glyoxylate (R00472, EC 2.3.3.9). Catalysed by malate synthase: SMD44_06874, SMD44_07992.
(6) (S)-Malate <=> Oxaloacetate. Reaction R00342 (mdh), as in step 10 of module M00009.

NAD biosynthesis, aspartate => quinolinate => NAD (module M00115, complete in this genome):
(1) L-Aspartate <=> Iminoaspartate. L-Aspartate + Oxygen <=> Iminoaspartate + Hydrogen peroxide (R00481, EC 1.4.3.16). Catalysed by L-aspartate oxidase: nadB (SMD44_04878).
(2) Iminoaspartate <=> Quinolinate. Quinolinate + 2 H2O + Orthophosphate <=> Iminoaspartate + Glycerone phosphate (R04292, EC 2.5.1.72). Catalysed by quinolinate synthase: nadA (SMD44_02370).
(3) Quinolinate <=> Nicotinate D-ribonucleotide. Nicotinate D-ribonucleotide + Diphosphate + CO2 <=> Quinolinate + 5-Phospho-alpha-D-ribose 1-diphosphate (R03348, EC 2.4.2.19). Catalysed by nicotinate-nucleotide pyrophosphorylase (carboxylating): nadC (SMD44_04879).
(4) Nicotinate D-ribonucleotide <=> Deamino-NAD+. ATP + Nicotinate D-ribonucleotide <=> Diphosphate + Deamino-NAD+ (R03005, EC 2.7.7.18). Catalysed by nicotinate-nucleotide adenylyltransferase: nadD (SMD44_02869).
(5) Deamino-NAD+ <=> NAD+. ATP + Deamino-NAD+ + Ammonia <=> AMP + Diphosphate + NAD+ (R00189, EC 6.3.1.5). Catalysed by NAD+ synthase: nadE (SMD44_06063). Alternatively: ATP + Deamino-NAD+ + L-Glutamine + H2O <=> AMP + Diphosphate + NAD+ + L-Glutamate (R00257, EC 6.3.5.1). Catalysed by NAD+ synthase (glutamine-hydrolysing): SMD44_02469.

Threonine biosynthesis, aspartate => homoserine => threonine (module M00018, complete in this genome):
(1) L-Aspartate <=> 4-Phospho-L-aspartate. Reaction R00480 (lysC), as in step 1 of module M00016.
(2) 4-Phospho-L-aspartate <=> L-Aspartate 4-semialdehyde. Reaction R02291 (asd), as in step 2 of module M00016.
(3) L-Aspartate 4-semialdehyde <=> L-Homoserine. L-Homoserine + NAD+ <=> L-Aspartate 4-semialdehyde + NADH + H+ (R01773, EC 1.1.1.3). Catalysed by homoserine dehydrogenase: SMD44_05899. Alternatively: L-Homoserine + NADP+ <=> L-Aspartate 4-semialdehyde + NADPH + H+ (R01775, EC 1.1.1.3). Catalysed by homoserine dehydrogenase: SMD44_05899.
(4) L-Homoserine <=> O-Phospho-L-homoserine. ATP + L-Homoserine <=> ADP + O-Phospho-L-homoserine (R01771, EC 2.7.1.39). Catalysed by homoserine kinase: thrB1 (SMD44_05901).
(5) O-Phospho-L-homoserine <=> L-Threonine. O-Phospho-L-homoserine + H2O <=> L-Threonine + Orthophosphate (R01466, EC 4.2.3.1). Catalysed by threonine synthase: thrC (SMD44_03024), thrC (SMD44_03860), thrC (SMD44_05900), thrC (SMD44_08860).

Purine degradation, xanthine => urea (module M00546, complete in this genome):
(1) Xanthine <=> Urate. Xanthine + NAD+ + H2O <=> Urate + NADH + H+ (R02103, EC 1.17.1.4). Catalysed by xanthine dehydrogenase YagR molybdenum-binding subunit: yagR (SMD44_08327); xanthine dehydrogenase YagS FAD-binding subunit: yagS (SMD44_08326); xanthine dehydrogenase YagT iron-sulfur-binding subunit: yagT (SMD44_08325).
(2) Urate <=> 5-Hydroxyisourate. Urate + Oxygen + H2O <=> 5-Hydroxyisourate + Hydrogen peroxide (R02106, EC 1.7.3.3). Catalysed by urate oxidase: SMD44_06844.
(3) 5-Hydroxyisourate <=> 5-Hydroxy-2-oxo-4-ureido-2,5-dihydro-1H-imidazole-5-carboxylate. 5-Hydroxyisourate + H2O <=> 5-Hydroxy-2-oxo-4-ureido-2,5-dihydro-1H-imidazole-5-carboxylate (R06601, EC 3.5.2.17). Catalysed by 5-hydroxyisourate hydrolase: uraH (SMD44_06843).
(4) 5-Hydroxy-2-oxo-4-ureido-2,5-dihydro-1H-imidazole-5-carboxylate <=> (S)-Allantoin. 5-Hydroxy-2-oxo-4-ureido-2,5-dihydro-1H-imidazole-5-carboxylate <=> (S)-Allantoin + CO2 (R06604, EC 4.1.1.97). Catalysed by 2-oxo-4-hydroxy-4-carboxy-5-ureidoimidazoline decarboxylase: SMD44_05450, hpxQ (SMD44_06842).
(5) (S)-Allantoin <=> Allantoate. (S)-Allantoin + H2O <=> Allantoate (R02425, EC 3.5.2.5). Catalysed by allantoinase: allB (SMD44_06878).
(6) Allantoate <=> Urea. Allantoate + H2O <=> (S)-Ureidoglycolate + Urea (R02422, EC 3.5.3.4). Catalysed by allantoicase: alc (SMD44_06879).

Adenine ribonucleotide degradation, AMP => Urate (module M00958, complete in this genome):
(1) AMP <=> IMP. Reaction R00181. No gene is listed for this step.
(2) IMP <=> Inosine. IMP + H2O <=> Inosine + Orthophosphate (R01126, EC 3.1.3.5). Catalysed by 5'-nucleotidase: SMD44_03965; 5'-nucleotidase: nagD (SMD44_03158).
(3) From the substrate of step 1: AMP <=> Adenosine. AMP + H2O <=> Adenosine + Orthophosphate (R00183, EC 3.1.3.5). Catalysed by 5'-nucleotidase: SMD44_03965; 5'-nucleotidase: nagD.
(4) Adenosine <=> Inosine. Adenosine + H2O <=> Inosine + Ammonia (R01560, EC 3.5.4.4). Catalysed by adenosine deaminase: SMD44_05205, SMD44_05494; purine-nucleoside/S-methyl-5'-thioadenosine phosphorylase / adenosine deaminase: yfiH (SMD44_02284).
(5) Inosine <=> Hypoxanthine. Inosine + Orthophosphate <=> Hypoxanthine + alpha-D-Ribose 1-phosphate (R01863, EC 2.4.2.1). Catalysed by purine-nucleoside phosphorylase: punA (SMD44_05516); purine-nucleoside/S-methyl-5'-thioadenosine phosphorylase / adenosine deaminase: yfiH.
(6) Hypoxanthine <=> Xanthine. Hypoxanthine + NAD+ + H2O <=> Xanthine + NADH + H+ (R01768, EC 1.17.1.4). Catalysed by xanthine dehydrogenase YagR molybdenum-binding subunit: yagR; xanthine dehydrogenase YagS FAD-binding subunit: yagS; xanthine dehydrogenase YagT iron-sulfur-binding subunit: yagT.
(7) Xanthine <=> Urate. Reaction R02103 (yagR, yagS, yagT), as in step 1 of module M00546.

Menaquinone biosynthesis, futalosine pathway (module M00930, complete in this genome):
(1) Chorismate <=> 3-[(1-Carboxyvinyl)oxy]benzoate. Chorismate <=> 3-[(1-Carboxyvinyl)oxy]benzoate + H2O (R10666, EC 4.2.1.151). Catalysed by chorismate dehydratase: SMD44_05032.
(2) 3-[(1-Carboxyvinyl)oxy]benzoate <=> 6-Amino-6-deoxyfutalosine. S-Adenosyl-L-methionine + 3-[(1-Carboxyvinyl)oxy]benzoate + H2O <=> 6-Amino-6-deoxyfutalosine + L-Methionine + HCO3- (R10667, EC 2.5.1.120). Catalysed by aminodeoxyfutalosine synthase: SMD44_05000.
(3) 6-Amino-6-deoxyfutalosine <=> Futalosine. 6-Amino-6-deoxyfutalosine + H2O <=> Futalosine + Ammonia (R10695, EC 3.5.4.40). Catalysed by aminodeoxyfutalosine deaminase: SMD44_06284.
(4) Futalosine <=> Dehypoxanthine futalosine. Futalosine + H2O <=> Dehypoxanthine futalosine + Hypoxanthine (R08587, EC 3.2.2.26). Catalysed by futalosine hydrolase: SMD44_03818.
(5) Dehypoxanthine futalosine <=> Cyclic dehypoxanthine futalosine. Dehypoxanthine futalosine + S-Adenosyl-L-methionine <=> Cyclic dehypoxanthine futalosine + 5'-Deoxyadenosine + L-Methionine (R08588, EC 1.21.98.1). Catalysed by cyclic dehypoxanthinyl futalosine synthase: SMD44_05066.
(6) Cyclic dehypoxanthine futalosine <=> 1,4-Dihydroxy-6-naphthoate. Cyclic dehypoxanthine futalosine <=> 1,4-Dihydroxy-6-naphthoate + Glycerone (R08589, EC 4.1.99.29). Catalysed by 5,8-dihydroxy-2-naphthoate synthase: SMD44_03819.

Ornithine-ammonia cycle (module M00978, complete in this genome):
(1) Ammonia <=> L-Glutamine. ATP + L-Glutamate + Ammonia <=> ADP + Orthophosphate + L-Glutamine (R00253, EC 6.3.1.2). Catalysed by glutamine synthetase: glnA (SMD44_01666), glnA (SMD44_02407), glnA (SMD44_02434), glnA (SMD44_02455).
(2) L-Glutamine <=> Carbamoyl phosphate. 2 ATP + L-Glutamine + HCO3- + H2O <=> 2 ADP + Orthophosphate + L-Glutamate + Carbamoyl phosphate (R00575, EC 6.3.5.5). Catalysed by carbamoyl-phosphate synthase large subunit: carB (SMD44_01518); carbamoyl-phosphate synthase small subunit: carA (SMD44_01519).
(3) Carbamoyl phosphate <=> L-Citrulline. Carbamoyl phosphate + L-Ornithine <=> Orthophosphate + L-Citrulline (R01398, EC 2.1.3.3). Catalysed by ornithine carbamoyltransferase: SMD44_06586.
(4) L-Citrulline <=> N-(L-Arginino)succinate. ATP + L-Citrulline + L-Aspartate <=> AMP + Diphosphate + N-(L-Arginino)succinate (R01954, EC 6.3.4.5). Catalysed by argininosuccinate synthase: SMD44_01621, SMD44_04402.
(5) N-(L-Arginino)succinate <=> L-Arginine. N-(L-Arginino)succinate <=> Fumarate + L-Arginine (R01086, EC 4.3.2.1). Catalysed by argininosuccinate lyase: argH (SMD44_01620).
(6) L-Arginine <=> CO2 + Ammonia. L-Arginine + 2 H2O <=> L-Ornithine + CO2 + 2 Ammonia (R13308, EC 3.5.3.27). Catalysed by arginine dihydrolase: SMD44_02498.

GABA (gamma-Aminobutyrate) shunt (module M00027, complete in this genome):
(1) L-Glutamate <=> 4-Aminobutanoate. L-Glutamate <=> 4-Aminobutanoate + CO2 (R00261, EC 4.1.1.15). Catalysed by glutamate decarboxylase: SMD44_04844.
(2) 4-Aminobutanoate <=> Succinate semialdehyde. 4-Aminobutanoate + 2-Oxoglutarate <=> Succinate semialdehyde + L-Glutamate (R01648, EC 2.6.1.19). Catalysed by 4-aminobutyrate aminotransferase: puuE (SMD44_06976); 4-aminobutyrate aminotransferase / (S)-3-amino-2-methylpropionate transaminase / 5-aminovalerate transaminase: gabT (SMD44_06295). Alternatively: 4-Aminobutanoate + Pyruvate <=> Succinate semialdehyde + L-Alanine (R10178, EC 2.6.1.96). Catalysed by 4-aminobutyrate---pyruvate transaminase: SMD44_00395.
(3) Succinate semialdehyde <=> Succinate. Succinate semialdehyde + NAD+ + H2O <=> Succinate + NADH + H+ (R00713, EC 1.2.1.16). Catalysed by succinate-semialdehyde dehydrogenase / glutarate-semialdehyde dehydrogenase: gabD (SMD44_00368), gabD (SMD44_05299). Alternatively: Succinate semialdehyde + NADP+ + H2O <=> Succinate + NADPH + H+ (R00714, EC 1.2.1.16, 1.2.1.79). Catalysed by succinate-semialdehyde dehydrogenase / glutarate-semialdehyde dehydrogenase: gabD.

Ornithine biosynthesis, glutamate => ornithine (module M00028, complete in this genome):
(1) L-Glutamate <=> N-Acetyl-L-glutamate. Acetyl-CoA + L-Glutamate <=> CoA + N-Acetyl-L-glutamate (R00259, EC 2.3.1.1). Catalysed by amino-acid N-acetyltransferase: argA (SMD44_04885); glutamate N-acetyltransferase / amino-acid N-acetyltransferase: argJ (SMD44_01629), argJ (SMD44_07446); N-acetylglutamate synthase: SMD44_05695.
(2) N-Acetyl-L-glutamate <=> N-Acetyl-L-glutamate 5-phosphate. ATP + N-Acetyl-L-glutamate <=> ADP + N-Acetyl-L-glutamate 5-phosphate (R02649, EC 2.7.2.8). Catalysed by acetylglutamate kinase: argB (SMD44_01628), argB (SMD44_07447).
(3) N-Acetyl-L-glutamate 5-phosphate <=> N-Acetyl-L-glutamate 5-semialdehyde. N-Acetyl-L-glutamate 5-semialdehyde + Orthophosphate + NADP+ <=> N-Acetyl-L-glutamate 5-phosphate + NADPH + H+ (R03443, EC 1.2.1.38). Catalysed by N-acetyl-gamma-glutamyl-phosphate reductase: argC (SMD44_01630).
(4) N-Acetyl-L-glutamate 5-semialdehyde <=> N-Acetylornithine. N-Acetylornithine + 2-Oxoglutarate <=> N-Acetyl-L-glutamate 5-semialdehyde + L-Glutamate (R02283, EC 2.6.1.11). Catalysed by acetylornithine/N-succinyldiaminopimelate aminotransferase: SMD44_01627, SMD44_07448.
(5) N-Acetylornithine <=> L-Ornithine. N-Acetylornithine + L-Glutamate <=> L-Ornithine + N-Acetyl-L-glutamate (R02282, EC 2.3.1.35). Catalysed by glutamate N-acetyltransferase / amino-acid N-acetyltransferase: argJ.

Guanine ribonucleotide biosynthesis, IMP => GDP,GTP (module M00050, complete in this genome):
(1) IMP <=> Xanthosine 5'-phosphate. IMP + NAD+ + H2O <=> Xanthosine 5'-phosphate + NADH + H+ (R01130, EC 1.1.1.205). Catalysed by IMP dehydrogenase: guaB (SMD44_05288), guaB (SMD44_05289).
(2) Xanthosine 5'-phosphate <=> GMP. ATP + Xanthosine 5'-phosphate + Ammonia <=> AMP + Diphosphate + GMP (R01230, EC 6.3.5.2). Catalysed by GMP synthase (glutamine-hydrolysing): guaA (SMD44_05305). Alternatively: ATP + Xanthosine 5'-phosphate + L-Glutamine + H2O <=> AMP + Diphosphate + GMP + L-Glutamate (R01231, EC 6.3.5.2). Catalysed by GMP synthase (glutamine-hydrolysing): guaA.
(3) GMP <=> GDP. ATP + GMP <=> ADP + GDP (R00332, EC 2.7.4.8). Catalysed by guanylate kinase: SMD44_01514.
(4) GDP <=> GTP. ATP + GDP <=> ADP + GTP (R00330, EC 2.7.4.6). Catalysed by nucleoside-diphosphate kinase: SMD44_02895.

Pyrimidine ribonucleotide biosynthesis, UMP => UDP/UTP,CDP/CTP (module M00052, complete in this genome):
(1) UMP <=> UDP. ATP + UMP <=> ADP + UDP (R00158, EC 2.7.4.22). Catalysed by uridylate kinase: pyrH (SMD44_06257).
(2) UDP <=> UTP. ATP + UDP <=> ADP + UTP (R00156, EC 2.7.4.6). Catalysed by nucleoside-diphosphate kinase: SMD44_02895.
(3) UTP <=> CTP. ATP + UTP + Ammonia <=> ADP + Orthophosphate + CTP (R00571, EC 6.3.4.2). Catalysed by CTP synthase: SMD44_01899. Alternatively: ATP + UTP + L-Glutamine + H2O <=> ADP + Orthophosphate + CTP + L-Glutamate (R00573, EC 6.3.4.2). Catalysed by CTP synthase: SMD44_01899.
(4) CTP <=> CDP. ATP + CDP <=> ADP + CTP (R00570, EC 2.7.4.6). Catalysed by nucleoside-diphosphate kinase: SMD44_02895.

Ectoine biosynthesis, aspartate => ectoine (module M00033, complete in this genome):
(1) L-Aspartate <=> 4-Phospho-L-aspartate. Reaction R00480 (lysC), as in step 1 of module M00016.
(2) 4-Phospho-L-aspartate <=> L-Aspartate 4-semialdehyde. Reaction R02291 (asd), as in step 2 of module M00016.
(3) L-Aspartate 4-semialdehyde <=> L-2,4-Diaminobutanoate. L-Glutamate + L-Aspartate 4-semialdehyde <=> 2-Oxoglutarate + L-2,4-Diaminobutanoate (R06977, EC 2.6.1.76). Catalysed by diaminobutyrate-2-oxoglutarate transaminase: SMD44_02014, SMD44_06427.
(4) L-2,4-Diaminobutanoate <=> N(gamma)-Acetyldiaminobutyrate. L-2,4-Diaminobutanoate + Acetyl-CoA <=> N(gamma)-Acetyldiaminobutyrate + CoA (R06978, EC 2.3.1.178). Catalysed by L-2,4-diaminobutyric acid acetyltransferase: SMD44_02013.
(5) N(gamma)-Acetyldiaminobutyrate <=> Ectoine. N(gamma)-Acetyldiaminobutyrate <=> H2O + Ectoine (R06979, EC 4.2.1.108). Catalysed by L-ectoine synthase: ectC (SMD44_02015).

Coenzyme A biosynthesis, pantothenate => CoA (module M00120, complete in this genome):
(1) Pantothenate <=> D-4'-Phosphopantothenate. ATP + Pantothenate <=> ADP + D-4'-Phosphopantothenate (R03018, EC 2.7.1.33). Catalysed by type I pantothenate kinase: coaA (SMD44_05262); type III pantothenate kinase: coaX (SMD44_04880).
(2) D-4'-Phosphopantothenate <=> (R)-4'-Phosphopantothenoyl-L-cysteine. CTP + D-4'-Phosphopantothenate + L-Cysteine <=> CMP + Diphosphate + (R)-4'-Phosphopantothenoyl-L-cysteine (R04231, EC 6.3.2.5). Catalysed by phosphopantothenoylcysteine decarboxylase / phosphopantothenate---cysteine ligase: coaBC (SMD44_01512).
(3) (R)-4'-Phosphopantothenoyl-L-cysteine <=> Pantetheine 4'-phosphate. (R)-4'-Phosphopantothenoyl-L-cysteine <=> Pantetheine 4'-phosphate + CO2 (R03269, EC 4.1.1.36). Catalysed by phosphopantothenoylcysteine decarboxylase / phosphopantothenate---cysteine ligase: coaBC.
(4) Pantetheine 4'-phosphate <=> Dephospho-CoA. ATP + Pantetheine 4'-phosphate <=> Diphosphate + Dephospho-CoA (R03035, EC 2.7.7.3). Catalysed by pantetheine-phosphate adenylyltransferase: SMD44_06211.
(5) Dephospho-CoA <=> CoA. ATP + Dephospho-CoA <=> ADP + CoA (R00130, EC 2.7.1.24). Catalysed by dephospho-CoA kinase: coaE (SMD44_02172).

Biotin biosynthesis, pimeloyl-ACP/CoA => biotin (module M00123, complete in this genome):
(1) Pimeloyl-[acyl-carrier protein] <=> 8-Amino-7-oxononanoate. Pimeloyl-[acyl-carrier protein] + L-Alanine <=> 8-Amino-7-oxononanoate + Acyl-carrier protein + CO2 (R10124, EC 2.3.1.47). Catalysed by 8-amino-7-oxononanoate synthase: bioF (SMD44_01233).
(2) New starting compound: Pimeloyl-CoA <=> 8-Amino-7-oxononanoate. Pimeloyl-CoA + L-Alanine <=> 8-Amino-7-oxononanoate + CoA + CO2 (R03210, EC 2.3.1.47). Catalysed by 8-amino-7-oxononanoate synthase: bioF.
(3) 8-Amino-7-oxononanoate <=> 7,8-Diaminononanoate. S-Adenosyl-L-methionine + 8-Amino-7-oxononanoate <=> S-Adenosyl-4-methylthio-2-oxobutanoate + 7,8-Diaminononanoate (R03231, EC 2.6.1.62). Catalysed by adenosylmethionine---8-amino-7-oxononanoate aminotransferase: bioA (SMD44_01235).
(4) 7,8-Diaminononanoate <=> Dethiobiotin. ATP + 7,8-Diaminononanoate + CO2 <=> ADP + Orthophosphate + Dethiobiotin (R03182, EC 6.3.3.3). Catalysed by dethiobiotin synthetase: bioD (SMD44_01236).
(5) Dethiobiotin <=> Biotin. Dethiobiotin + Sulfur donor + 2 S-Adenosyl-L-methionine + 2 e- + 2 H+ <=> Biotin + 2 L-Methionine + 2 5'-Deoxyadenosine (R01078, EC 2.8.1.6). Catalysed by biotin synthase: bioB (SMD44_01234).

Deferoxamine biosynthesis, lysine => deferoxamine E/B (module M01053, complete in this genome):
(1) L-Lysine <=> Cadaverine. L-Lysine <=> Cadaverine + CO2 (R00462, EC 4.1.1.18). Catalysed by lysine decarboxylase: ddc (SMD44_03080).
(2) Cadaverine <=> N-Hydroxycadaverine. Cadaverine + FADH2 + Oxygen <=> N-Hydroxycadaverine + FAD + H2O (R13598, EC 1.14.13.-). Catalysed by putrescine/cadaverine/1,3-diaminopropane N-hydroxylase: iucD (SMD44_02199), iucD (SMD44_03081).
(3) N-Hydroxycadaverine <=> N1-Hydroxy-N1-succinylcadaverine. N-Hydroxycadaverine + Succinyl-CoA <=> N1-Hydroxy-N1-succinylcadaverine + CoA (R13599, EC 2.3.1.-). Catalysed by hydroxycadaverine acyltransferase: SMD44_03082.
(4) N1-Hydroxy-N1-succinylcadaverine <=> Desferrioxamine G1. 3 N1-Hydroxy-N1-succinylcadaverine + ATP <=> Desferrioxamine G1 + Diphosphate + AMP + H2O (R13601, EC 6.3.2.-). Catalysed by desferrioxamine E synthetase: SMD44_03083.
(5) Desferrioxamine G1 <=> Desferrioxamine E. Desferrioxamine G1 + ATP <=> Desferrioxamine E + Diphosphate + AMP (R13602, EC 2.3.1.-). Catalysed by desferrioxamine E synthetase: SMD44_03083.
